Phenylalanine metabolism in Methylobacterium populi (strain ATCC BAA-705 / NCIMB 13946 / BJ001)
Subsystem of Path2Models BMID000000140864, a genome-scale metabolic model of Methylobacterium populi (strain ATCC BAA-705 / NCIMB 13946 / BJ001). It holds 18 reactions and 21 genes.
The model assigns no subsystems; reactions are grouped by the KEGG pathway of their KEGG reaction, so a group may be only a fragment of its pathway. Arrows are two-way because the pipeline did not curate directions.

reaction | equation | compartment | EC | gene rule | PMID
L-Phenylalanine:2-oxoglutarate aminotransferase | 2-oxoglutarate + L-phenylalanine <=> keto-phenylpyruvate + L-glutamate | intracellular | 2.6.1.1, 2.6.1.24, 2.6.1.42, 2.6.1.5, 2.6.1.57, 2.6.1.58, 2.6.1.60, 2.6.1.7, 2.6.1.9 | hisC [Mpop_1646] or MPOP_RS10140 [Mpop_2030] | -
D-Phenylalanine:2-oxoglutarate aminotransferase | 2-oxoglutarate + D-phenylalanine zwitterion <=> keto-phenylpyruvate + D-glutamate | intracellular | 2.6.1.21 | MPOP_RS04690 [Mpop_0938] | -
L-phenylalanine:NAD+ oxidoreductase (deaminating) | H2O + NAD(+) + L-phenylalanine <=> H(+) + NADH(2-) + NH4(+) + keto-phenylpyruvate | intracellular | 1.4.1.20, 1.4.1.9 | hisC [Mpop_1646] or MPOP_RS10140 [Mpop_2030] | -
trans-cinnamate,NADH:oxygen oxidoreductase (2,3-hydroxylating) | H(+) + NADH(2-) + dioxygen + (2E)-3-phenylprop-2-enoate <=> (2E)-3-(cis-5,6-dihydroxycyclohexa-1,3-dien-1-yl)prop-2-enoate + NAD(+) | intracellular | 1.14.12.19 | MPOP_RS04585 [Mpop_0917] | -
3-phenylpropanoate,NADH:oxygen oxidoreductase (2,3-hydroxylating) | H(+) + NADH(2-) + 3-phenylpropionate + dioxygen <=> 3-(cis-5,6-dihydroxycyclohexa-1,3-dienyl)propanoate + NAD(+) | intracellular | 1.14.12.19 | MPOP_RS04585 [Mpop_0917] | -
(S)-3-hydroxyacyl-CoA:NAD+ oxidoreductase | H(+) + NADH(2-) + 3-oxoadipyl-CoA(5-) <=> 3-hydroxyadipyl-CoA + NAD(+) | intracellular | 1.1.1.157, 1.1.1.35 | MPOP_RS08495 [Mpop_1699] or MPOP_RS17100 [Mpop_3437] or MetaCyc_GHMI_3493_MONOMER | -
(3S)-3-hydroxyacyl-CoA hydro-lyase | H2O + 2,3-didehydroadipoyl-CoA <=> 3-hydroxyadipyl-CoA | intracellular | 4.2.1.17 | MPOP_RS06380 [Mpop_1276] or MPOP_RS23505 [Mpop_4756] or MPOP_RS17100 [Mpop_3437] | -
acetaldehyde:NAD+ oxidoreductase (CoA-acetylating) | H(+) + NADH(2-) + acetyl-CoA(4-) <=> CoA + acetaldehyde + NAD(+) | intracellular | 1.2.1.10 | MetaCyc_GHMI_1279_MONOMER or MetaCyc_GHMI_1285_MONOMER or MetaCyc_GHMI_3672_MONOMER or MetaCyc_GHMI_4788_MONOMER | -
Phenethylamine:oxygen oxidoreductase (deaminating) | H2O + dioxygen + phenylethylamine <=> NH4(+) + hydrogen peroxide + phenylacetaldehyde | intracellular | 1.4.3.21, 1.4.3.22, 1.4.3.4, 1.4.3.6 | MPOP_RS01535 [Mpop_0312] | -
2-phenylacetamide amidohydrolase | H(+) + H2O + 2-phenylacetamide <=> H(+) + NH4(+) + phenylacetate | intracellular | 3.5.1.4 | MPOP_RS17715 [Mpop_3563] | -
L-Phenylalanine:oxygen oxidoreductase (deaminating) | H2O + dioxygen + L-phenylalanine <=> NH4(+) + keto-phenylpyruvate + hydrogen peroxide | intracellular | 1.4.3.2 | hisC [Mpop_1646] or MPOP_RS10140 [Mpop_2030] | -
L-phenylalanine:pyruvate aminotransferase | pyruvate + L-phenylalanine <=> keto-phenylpyruvate + L-alanine zwitterion | intracellular | 2.6.1.58 | hisC [Mpop_1646] or MPOP_RS10140 [Mpop_2030] | -
Phenylacetate:CoA ligase | diphosphate(3-) + AMP + phenylacetyl-CoA(4-) <=> CoA + ATP + phenylacetate | intracellular | 6.2.1.-, 6.2.1.30 | - | -
N-Benzoylglycine amidohydrolase | benzoate + glycine <=> N-benzoylglycine + H2O | intracellular | 3.5.1.32 | MPOP_RS14015 [Mpop_2815] or MPOP_RS23895 [Mpop_4834] or MetaCyc_GHMI_2867_MONOMER or MetaCyc_GHMI_4900_MONOMER | -
2-oxepin-2(3H)-ylideneacetyl-CoA hydrolyase | H2O + oxepin-CoA <=> 3-oxo-5,6-dehydrosuberyl-CoA semialdehyde | intracellular | 3.7.1.16 | - | -
3-oxo-5,6-dehydrosuberyl-CoA semialdehyde:NADP+ oxidoreductase | H2O + 3-oxo-5,6-dehydrosuberyl-CoA semialdehyde + NADP(+) <=> 2 H(+) + 3-oxo-5,6-dehydrosuberyl-CoA + NADPH | intracellular | 1.17.1.7 | - | -
2-(1,2-epoxy-1,2-dihydrophenyl)acetyl-CoA isomerase | oxepin-CoA <=> 2-(1,2-epoxy-1,2-dihydrophenyl)acetyl-CoA | intracellular | 5.3.3.18 | MetaCyc_GHMI_1304_MONOMER | -
phenylacetyl-CoA:oxygen oxidoreductase (1,2-epoxidizing) | H2O + 2-(1,2-epoxy-1,2-dihydrophenyl)acetyl-CoA + NADP(+) <=> H(+) + dioxygen + phenylacetyl-CoA(4-) + NADPH | intracellular | 1.14.13.149 | MetaCyc_GHMI_4061_MONOMER | -

Genes: MPOP_RS01535, hisC, MPOP_RS10140, MPOP_RS04690, MPOP_RS17715, MPOP_RS04585, MPOP_RS14015, MPOP_RS23895, MetaCyc_GHMI_2867_MONOMER, MetaCyc_GHMI_4900_MONOMER, MPOP_RS06380, MPOP_RS23505, MPOP_RS17100, MPOP_RS08495, MetaCyc_GHMI_3493_MONOMER, MetaCyc_GHMI_1304_MONOMER, MetaCyc_GHMI_4061_MONOMER, MetaCyc_GHMI_1279_MONOMER, MetaCyc_GHMI_1285_MONOMER, MetaCyc_GHMI_3672_MONOMER, MetaCyc_GHMI_4788_MONOMER